Lysine biosynthesis - Rhodococcus sp. M8-35
KEGG pathway rhmz00300
Organism: Rhodococcus sp. M8-35 (Prokaryotes > Bacteria > Actinomycetota > Rhodococcus)
Projected from a reference pathway through KEGG orthologs, so not all of it need apply to this organism.
Only part of this genome's gene assignments is listed here.
Class: Metabolism > Amino acid metabolism

Reactions:
* (2S,4S)-4-Hydroxy-2,3,4,5-tetrahydrodipicolinate => 2,3,4,5-Tetrahydrodipicolinate. 2,3,4,5-Tetrahydrodipicolinate + NAD+ + H2O <=> (2S,4S)-4-Hydroxy-2,3,4,5-tetrahydrodipicolinate + NADH + H+ (R04198, EC 1.17.1.8). Catalysed by 4-hydroxy-tetrahydrodipicolinate reductase: dapB (QWU03_02140).
* (2S,4S)-4-Hydroxy-2,3,4,5-tetrahydrodipicolinate => 2,3,4,5-Tetrahydrodipicolinate. 2,3,4,5-Tetrahydrodipicolinate + NADP+ + H2O <=> (2S,4S)-4-Hydroxy-2,3,4,5-tetrahydrodipicolinate + NADPH + H+ (R04199, EC 1.17.1.8). Catalysed by 4-hydroxy-tetrahydrodipicolinate reductase: dapB.
* LL-2,6-Diaminoheptanedioate <=> meso-2,6-Diaminoheptanedioate (R02735, EC 5.1.1.7). Catalysed by diaminopimelate epimerase: dapF (QWU03_02360).
* 2,3,4,5-Tetrahydrodipicolinate => N-Succinyl-2-L-amino-6-oxoheptanedioate. Succinyl-CoA + 2,3,4,5-Tetrahydrodipicolinate + H2O <=> CoA + N-Succinyl-2-L-amino-6-oxoheptanedioate (R04365, EC 2.3.1.117). Catalysed by 2,3,4,5-tetrahydropyridine-2,6-dicarboxylate N-succinyltransferase: dapD (QWU03_26945).
